Ubiquinone and other terpenoid-quinone biosynthesis in Coprococcus comes ATCC 27758
Subsystem of Coprococcus comes ATCC 27758 (cgj-tang/MAMBO_MCMC_run), a genome-scale metabolic model of Coprococcus comes ATCC 27758. It holds 3 reactions and 2 genes.
The model file names no subsystems; reactions are grouped by the subsystem or pathway that their identifiers have in BiGG, VMH, KEGG or MetaCyc, so a group may be only a fragment of its pathway.

1. S-adenosylmethione:2-demthylmenaquinone methyltransferase (menaquinone 8)
   2-Demethylmenaquinone 8 + S-Adenosyl-L-methionine <=> S-Adenosyl-L-homocysteine + proton + Menaquinone 8  (cytosol)
   Genes: 0000000.0.peg.267 [g108]

2. 2-heptaprenyl-1,4-naphthoquinone methyltransferase (EC 2.1.1.163), EC 2.1.1.-
   S-Adenosyl-L-methionine + Demethylphylloquinone <=> S-Adenosyl-L-homocysteine + proton + phylloquinone  (cytosol)
   Genes: 0000000.0.peg.267 [g108] or 0000000.0.peg.267 [g108]

3. R04987, EC 1.14.13.-
   2-Octaprenylphenol + proton + Nicotinamide adenine dinucleotide phosphate - reduced + O2 => 2-Octaprenyl-6-hydroxyphenol + Water + Nicotinamide adenine dinucleotide phosphate  (cytosol)
   Genes: 0000000.0.peg.448 [g456]

Genes: 0000000.0.peg.267, 0000000.0.peg.448